One subsystem of H. lacustris strain nies (asaldivar93/haematococcus_lacustris), a genome-scale metabolic model of an organism or community that the file does not name: 59 reactions and 12 genes.
The model file names no subsystems; reactions are grouped by the subsystem or pathway that their identifiers have in BiGG, VMH, KEGG or MetaCyc, so a group may be only a fragment of its pathway.

1. 3-oxoacyl-[acyl-carrier-protein] reductase (n-C4:0), EC 1.1.1.100
   acetoacetyl-[acp] + H+ + NADPH <-> (R)-3-Hydroxybutanoyl-[acyl-carrier protein] + NADP(+)  (chloroplast)
   Genes: KAJ9507826.1

2. 3-hydroxyacyl-[acyl-carrier-protein] dehydratase (n-C4:0), EC 4.2.1.58
   (R)-3-Hydroxybutanoyl-[acyl-carrier protein] <-> But-2-enoyl-[acyl-carrier protein] + H2O  (chloroplast)
   Genes: KAJ9509393.1

3. enoyl-[acyl-carrier-protein] reductase (NADH) (n-C4:0), EC 2.3.1.-
   But-2-enoyl-[acyl-carrier protein] + H+ + NADH -> Butyryl-ACP (n-C4:0ACP) + NAD(+)  (chloroplast)
   Genes: KAJ9505985.1

4. 3-oxoacyl-[acyl-carrier-protein] synthase (n-C6:0), EC 2.3.1.86
   Butyryl-ACP (n-C4:0ACP) + a malonyl-[acp] -> 3-Oxohexanoyl-[acyl-carrier protein] + Acyl-carrier protein + CO2  (chloroplast)
   Genes: KAJ9514899.1

5. 3-oxoacyl-[acyl-carrier-protein] reductase (n-C6:0), EC 1.1.1.100, 2.3.1.-, 2.3.1.85, 2.3.1.86
   3-Oxohexanoyl-[acyl-carrier protein] + H+ + NADPH <-> (R)-3-Hydroxyhexanoyl-[acyl-carrier protein] + NADP(+)  (chloroplast)
   Genes: KAJ9507826.1

6. 3-hydroxyacyl-[acyl-carrier-protein] dehydratase (n-C6:0), EC 2.3.1.-, 2.3.1.85, 2.3.1.86, 4.2.1.58, 4.2.1.59
   (R)-3-Hydroxyhexanoyl-[acyl-carrier protein] <-> H2O + Trans-Hex-2-enoyl-[acyl-carrier protein]  (chloroplast)
   Genes: KAJ9509393.1

7. enoyl-[acyl-carrier-protein] reductase (NADPH) (n-C6:0), EC 2.3.1.86
   Trans-Hex-2-enoyl-[acyl-carrier protein] + H+ + NADPH -> Hexanoyl-[acp] + NADP(+)  (chloroplast)
   Genes: KAJ9518824.1

8. 3-oxoacyl-[acyl-carrier-protein] synthase (n-C8:0), EC 2.3.1.86
   Hexanoyl-[acp] + a malonyl-[acp] -> 3-Oxooctanoyl-[acyl-carrier protein] + Acyl-carrier protein + CO2  (chloroplast)
   Genes: KAJ9514899.1

9. 3-oxoacyl-[acyl-carrier-protein] reductase (n-C8:0), EC 1.1.1.100, 2.3.1.85, 2.3.1.86
   3-Oxooctanoyl-[acyl-carrier protein] + H+ + NADPH <-> (R)-3-Hydroxyoctanoyl-[acyl-carrier protein] + NADP(+)  (chloroplast)
   Genes: KAJ9507826.1

10. 3-hydroxyacyl-[acyl-carrier-protein] dehydratase (n-C8:0), EC 2.3.1.-, 2.3.1.85, 2.3.1.86, 4.2.1.58, 4.2.1.59, 4.2.1.61
   (R)-3-Hydroxyoctanoyl-[acyl-carrier protein] <-> H2O + Trans-Oct-2-enoyl-[acyl-carrier protein]  (chloroplast)
   Genes: KAJ9509393.1

11. enoyl-[acyl-carrier-protein] reductase (NADH) (n-C8:0), EC 2.3.1.-
   Trans-Oct-2-enoyl-[acyl-carrier protein] + H+ + NADH -> NAD(+) + Octanoyl-ACP (n-C8:0ACP)  (chloroplast)
   Genes: KAJ9505985.1

12. 3-oxoacyl-[acyl-carrier-protein] synthase (n-C10:0), EC 2.3.1.86
   a malonyl-[acp] + Octanoyl-ACP (n-C8:0ACP) -> 3-Oxodecanoyl-[acyl-carrier protein] + Acyl-carrier protein + CO2  (chloroplast)
   Genes: KAJ9514899.1

13. 3-oxoacyl-[acyl-carrier-protein] reductase (n-C10:0), EC 1.1.1.100, 2.3.1.85, 2.3.1.86
   3-Oxodecanoyl-[acyl-carrier protein] + H+ + NADPH <-> (R)-3-hydroxydecanoyl-ACP + NADP(+)  (chloroplast)
   Genes: KAJ9507826.1

14. 3-hydroxyacyl-[acyl-carrier-protein] dehydratase (n-C10:0), EC 2.3.1.-, 2.3.1.85, 2.3.1.86, 4.2.1.58, 4.2.1.59, 4.2.1.60, 4.2.1.61
   (R)-3-hydroxydecanoyl-ACP <-> Trans-Dec-2-enoyl-[acyl-carrier protein] + H2O  (chloroplast)
   Genes: KAJ9509393.1

15. enoyl-[acyl-carrier-protein] reductase (NADH) (n-C10:0), EC 2.3.1.-
   H+ + NADH + Trans-Dec-2-enoyl-[acyl-carrier protein] -> Decanoyl-ACP (n-C10:0ACP) + NAD(+)  (chloroplast)
   Genes: KAJ9505985.1

16. fatty-acyl-ACP hydrolase (n-C10:0), EC 3.1.2.21
   Decanoyl-ACP (n-C10:0ACP) + H2O -> decanoate + Acyl-carrier protein + H+  (chloroplast)
   Genes: KAJ9506315.1

17. long-chain-fatty-acid-[acyl-carrier-protein] ligase (14:0), EC 6.2.1.20
   Acyl-carrier protein + ATP + tetradecanoate -> myristoyl-[acyl-carrier protein] + AMP + H+ + diphosphate  (chloroplast)
   Genes: KAJ9524279.1

18. fatty-acyl-ACP hydrolase (n-C14:0), EC 3.1.2.14, 3.1.2.2, 3.1.2.21
   H2O + myristoyl-[acyl-carrier protein] -> Acyl-carrier protein + H+ + tetradecanoate  (chloroplast)
   Genes: KAJ9506315.1

19. long-chain-fatty-acid-[acyl-carrier-protein] ligase (16:1(9Z))
   Acyl-carrier protein + ATP + (9Z)-hexadecenoate -> AMP + H+ + Cis-hexadec-9-enoyl-[acyl-carrier protein] (n-C16:1) + diphosphate  (chloroplast)
   Genes: KAJ9524279.1

20. 3-oxoacyl-[acyl-carrier-protein] synthase ((11Z)-n-C18:1), EC 2.3.1.179
   Cis-hexadec-9-enoyl-[acyl-carrier protein] (n-C16:1) + a malonyl-[acp] -> 3-oxo-cis-vacc-11-enoyl-[acyl-carrier protein] + Acyl-carrier protein + CO2  (chloroplast)
   Genes: KAJ9514899.1

21. 3-oxoacyl-[acyl-carrier-protein] reductase ((11Z)-n-C18:1), EC 1.1.1.100
   3-oxo-cis-vacc-11-enoyl-[acyl-carrier protein] + H+ + NADPH -> (R)-3-hydroxy-cis-vacc-11-enoyl-[acyl-carrier protein] + NADP(+)  (chloroplast)
   Genes: KAJ9507826.1

22. 3-hydroxyacyl-[acyl-carrier-protein] dehydratase ((11Z)-n-C18:1), EC 4.2.1.61
   (R)-3-hydroxy-cis-vacc-11-enoyl-[acyl-carrier protein] -> H2O + Trans-3-cis-11-vacceoyl-[acyl-carrier protein]  (chloroplast)
   Genes: KAJ9509393.1

23. enoyl-[acyl-carrier-protein] reductase (NADH) ((11Z)-n-C18:1), EC 1.3.1.9
   Trans-3-cis-11-vacceoyl-[acyl-carrier protein] + H+ + NADH -> NAD(+) + Cis-octadec-11-enoyl-[acyl-carrier protein] (n-C18:1)  (chloroplast)
   Genes: KAJ9505985.1

24. enoyl-[acyl-carrier-protein] reductase (NADPH) ((11Z)-n-C18:1), EC 1.3.1.10
   H+ + NADPH + Trans-3-cis-11-vacceoyl-[acyl-carrier protein] -> NADP(+) + Cis-octadec-11-enoyl-[acyl-carrier protein] (n-C18:1)  (chloroplast)
   Genes: KAJ9518824.1

25. 3-oxoacyl-[acyl-carrier-protein] reductase (n-C14:0), EC 1.1.1.100, 2.3.1.85, 2.3.1.86
   3-Oxotetradecanoyl-[acyl-carrier protein] + H+ + NADPH <-> (3R)-3-Hydroxytetradecanoyl-[acyl-carrier protein] + NADP(+)  (chloroplast)
   Genes: KAJ9507826.1

26. 3-hydroxyacyl-[acyl-carrier-protein] dehydratase (n-C14:0), EC 2.3.1.-, 2.3.1.85, 2.3.1.86, 4.2.1.59, 4.2.1.61
   (3R)-3-Hydroxytetradecanoyl-[acyl-carrier protein] <-> Trans-Tetradec-2-enoyl-[acyl-carrier protein] + H2O  (chloroplast)
   Genes: KAJ9509393.1

27. enoyl-[acyl-carrier-protein] reductase (NADPH) (n-C14:0), EC 2.3.1.86
   H+ + NADPH + Trans-Tetradec-2-enoyl-[acyl-carrier protein] -> myristoyl-[acyl-carrier protein] + NADP(+)  (chloroplast)
   Genes: KAJ9518824.1

28. 3-oxoacyl-[acyl-carrier-protein] synthase (n-C16:0), EC 2.3.1.86
   a malonyl-[acp] + myristoyl-[acyl-carrier protein] -> 3-Oxohexadecanoyl-[acyl-carrier protein] + Acyl-carrier protein + CO2  (chloroplast)
   Genes: KAJ9514899.1

29. 3-oxoacyl-[acyl-carrier-protein] reductase (n-C16:0), EC 1.1.1.100, 2.3.1.-, 2.3.1.85, 2.3.1.86
   3-Oxohexadecanoyl-[acyl-carrier protein] + H+ + NADPH <-> R-3-hydroxypalmitoyl-[acyl-carrier protein] + NADP(+)  (chloroplast)
   Genes: KAJ9507826.1

30. 3-hydroxyacyl-[acyl-carrier-protein] dehydratase (n-C16:0), EC 2.3.1.-, 2.3.1.85, 2.3.1.86, 4.2.1.59, 4.2.1.61
   R-3-hydroxypalmitoyl-[acyl-carrier protein] <-> H2O + trans-Hexadec-2-enoyl-[acp]  (chloroplast)
   Genes: KAJ9509393.1

31. enoyl-[acyl-carrier-protein] reductase (NADH) (n-C16:0), EC 1.3.1.9
   trans-Hexadec-2-enoyl-[acp] + H+ + NADH -> NAD(+) + palmitoyl-[acyl-carrier protein]  (chloroplast)
   Genes: KAJ9505985.1

32. 3-oxoacyl-[acyl-carrier-protein] synthase (n-C18:0), EC 2.3.1.41
   a malonyl-[acp] + palmitoyl-[acyl-carrier protein] -> 3-Oxooctadecanoyl-[acyl-carrier protein] + Acyl-carrier protein + CO2  (chloroplast)
   Genes: KAJ9514899.1

33. 3-oxoacyl-[acyl-carrier-protein] reductase (n-C18:0), EC 1.1.1.100
   3-Oxooctadecanoyl-[acyl-carrier protein] + H+ + NADPH -> (3R)-3-Hydroxyoctadecanoyl-[acyl-carrier protein] + NADP(+)  (chloroplast)
   Genes: KAJ9507826.1

34. 3-hydroxyacyl-[acyl-carrier-protein] dehydratase (n-C18:0), EC 2.3.1.-, 4.2.1.-, 4.2.1.61
   (3R)-3-Hydroxyoctadecanoyl-[acyl-carrier protein] -> H2O + trans-octadec-2-enoyl-[acyl-carrier protein]  (chloroplast)
   Genes: KAJ9509393.1

35. enoyl-[acyl-carrier-protein] reductase (NADH) (n-C18:0), EC 1.3.1.9
   trans-octadec-2-enoyl-[acyl-carrier protein] + H+ + NADH -> NAD(+) + Octadecanoyl-ACP (n-C18:0ACP)  (chloroplast)
   Genes: KAJ9505985.1

36. 3-oxoacyl-[acyl-carrier-protein] reductase (n-C12:0), EC 1.1.1.100, 2.3.1.-, 2.3.1.85, 2.3.1.86
   3-Oxododecanoyl-[acyl-carrier protein] + H+ + NADPH <-> (R)-3-Hydroxydodecanoyl-[acyl-carrier protein] + NADP(+)  (chloroplast)
   Genes: KAJ9507826.1

37. 3-hydroxyacyl-[acyl-carrier-protein] dehydratase (n-C12:0), EC 2.3.1.-, 2.3.1.85, 2.3.1.86, 4.2.1.58, 4.2.1.59, 4.2.1.60, 4.2.1.61
   (R)-3-Hydroxydodecanoyl-[acyl-carrier protein] <-> H2O + trans-Dodec-2-enoyl-[acp]  (chloroplast)
   Genes: KAJ9509393.1

38. enoyl-[acyl-carrier-protein] reductase (NADPH) (n-C12:0), EC 1.3.1.10, 1.3.1.104, 1.3.1.39, 2.3.1.85, 2.3.1.86
   trans-Dodec-2-enoyl-[acp] + H+ + NADPH -> Dodecanoyl-ACP (n-C12:0ACP) + NADP(+)  (chloroplast)
   Genes: KAJ9518824.1

39. 3-oxoacyl-[acyl-carrier-protein] synthase (n-C14:0), EC 2.3.1.86
   Dodecanoyl-ACP (n-C12:0ACP) + a malonyl-[acp] -> 3-Oxotetradecanoyl-[acyl-carrier protein] + Acyl-carrier protein + CO2  (chloroplast)
   Genes: KAJ9514899.1

40. long-chain-fatty-acid-[acyl-carrier-protein] ligase (18:1(11Z))
   Acyl-carrier protein + ATP + (9Z)-octadecenoate -> AMP + H+ + Cis-octadec-11-enoyl-[acyl-carrier protein] (n-C18:1) + diphosphate  (chloroplast)
   Genes: KAJ9524279.1

41. long-chain-fatty-acid-[acyl-carrier-protein] ligase (16:0), EC 6.2.1.20
   Acyl-carrier protein + ATP + hexadecanoate -> AMP + H+ + palmitoyl-[acyl-carrier protein] + diphosphate  (chloroplast)
   Genes: KAJ9524279.1

42. fatty-acyl-ACP hydrolase (n-C16:0), EC 3.1.2.14
   H2O + palmitoyl-[acyl-carrier protein] -> Acyl-carrier protein + H+ + hexadecanoate  (chloroplast)
   Genes: KAJ9506315.1

43. long-chain-fatty-acid-[acyl-carrier-protein] ligase (18:0), EC 6.2.1.20
   Acyl-carrier protein + ATP + octadecanoate -> AMP + H+ + Octadecanoyl-ACP (n-C18:0ACP) + diphosphate  (chloroplast)
   Genes: KAJ9524279.1

44. fatty-acyl-ACP hydrolase (n-C12:0), EC 3.1.2.21
   Dodecanoyl-ACP (n-C12:0ACP) + H2O -> Acyl-carrier protein + dodecanoate + H+  (chloroplast)
   Genes: KAJ9506315.1

45. enoyl-[acyl-carrier-protein] reductase (NADH) (n-C12:0), EC 1.3.1.9
   H+ + NADH + trans-Dodec-2-enoyl-[acp] -> Dodecanoyl-ACP (n-C12:0ACP) + NAD(+)  (chloroplast)
   Genes: KAJ9505985.1

46. enoyl-[acyl-carrier-protein] reductase (NADPH) (n-C16:0), EC 1.3.1.10, 1.3.1.104, 1.3.1.39, 2.3.1.85, 2.3.1.86
   H+ + NADPH + trans-Hexadec-2-enoyl-[acp] -> NADP(+) + palmitoyl-[acyl-carrier protein]  (chloroplast)
   Genes: KAJ9518824.1

47. enoyl-[acyl-carrier-protein] reductase (NADH) (n-C14:0), EC 2.3.1.-
   H+ + NADH + Trans-Tetradec-2-enoyl-[acyl-carrier protein] -> myristoyl-[acyl-carrier protein] + NAD(+)  (chloroplast)
   Genes: KAJ9505985.1

48. fatty-acyl-ACP hydrolase ((9Z)-n-C16:1), EC 3.1.2.14
   H2O + Cis-hexadec-9-enoyl-[acyl-carrier protein] (n-C16:1) -> Acyl-carrier protein + H+ + (9Z)-hexadecenoate  (chloroplast)
   Genes: KAJ9506315.1

49. 3-oxoacyl-[acyl-carrier-protein] synthase (n-C12:0), EC 2.3.1.86
   Decanoyl-ACP (n-C10:0ACP) + a malonyl-[acp] -> 3-Oxododecanoyl-[acyl-carrier protein] + Acyl-carrier protein + CO2  (chloroplast)
   Genes: KAJ9514899.1

50. enoyl-[acyl-carrier-protein] reductase (NADPH) (n-C10:0), EC 2.3.1.86
   H+ + NADPH + Trans-Dec-2-enoyl-[acyl-carrier protein] -> Decanoyl-ACP (n-C10:0ACP) + NADP(+)  (chloroplast)
   Genes: KAJ9518824.1

51. fatty-acyl-ACP hydrolase (n-C8:0), EC 3.1.2.21
   H2O + Octanoyl-ACP (n-C8:0ACP) -> octanoate + Acyl-carrier protein + H+  (chloroplast)
   Genes: KAJ9506315.1

52. enoyl-[acyl-carrier-protein] reductase (NADPH) (n-C8:0), EC 2.3.1.86
   H+ + NADPH + Trans-Oct-2-enoyl-[acyl-carrier protein] -> NADP(+) + Octanoyl-ACP (n-C8:0ACP)  (chloroplast)
   Genes: KAJ9518824.1

53. enoyl-[acyl-carrier-protein] reductase (NADH) (n-C6:0), EC 2.3.1.-
   H+ + NADH + Trans-Hex-2-enoyl-[acyl-carrier protein] -> Hexanoyl-[acp] + NAD(+)  (chloroplast)
   Genes: KAJ9505985.1

54. enoyl-[acyl-carrier-protein] reductase (NADPH) (n-C4:0), EC 2.3.1.86
   But-2-enoyl-[acyl-carrier protein] + H+ + NADPH -> Butyryl-ACP (n-C4:0ACP) + NADP(+)  (chloroplast)
   Genes: KAJ9518824.1

55. palmitoyl-CoA hydrolase (16:0), EC 3.1.2.-, 3.1.2.2, 3.1.2.20, 3.1.2.22
   H2O + hexadecanoyl-CoA -> CoA + H+ + hexadecanoate  (cytoplasm)
   Genes: KAJ9505000.1

56. 1D-myo-Inositol 1-phosphate phosphohydrolase, EC 3.1.3.25
   1D-myo-inositol 1-phosphate + H2O -> myo-inositol + phosphate  (cytoplasm)
   Genes: KAJ9530636.1

57. stearoyl-CoA hydrolase, EC 3.1.2.2, 3.1.2.20, 3.1.2.22
   H2O + octadecanoyl-CoA -> CoA + H+ + octadecanoate  (cytoplasm)
   Genes: KAJ9505000.1

58. L-glutamine:D-fructose-6-phosphate isomerase (deaminating), EC 2.6.1.16
   beta-D-fructose 6-phosphate + L-glutamine -> alpha-D-glucosamine 6-phosphate + L-glutamate  (cytoplasm)
   Genes: KAJ9519758.1

59. GDP-D-mannose dehydratase, EC 4.2.1.47
   GDP-alpha-D-mannose <-> GDP-4-dehydro-alpha-D-rhamnose + H2O  (cytoplasm)
   Genes: GFH33005.1 or GFH33591.1

Subsystem: Cell Envelope Biosynthesis